Glycerophospholipid metabolism in Lachnospiraceae bacterium 2_1_46FAA
Subsystem of 742723.0 (lanl/friendlyNets), a genome-scale metabolic model of Lachnospiraceae bacterium 2_1_46FAA. It holds 5 reactions and 2 genes.
The model file names no subsystems; reactions are grouped by the subsystem or pathway that their identifiers have in BiGG, VMH, KEGG or MetaCyc, so a group may be only a fragment of its pathway.

1. sn-Glycero-3-phosphocholine glycerophosphohydrolase (rxn00758_c0), EC 3.1.4.2, 3.1.4.46
   Glycerophosphocholine + H2O -> Choline + H+ + Glycerol-3-phosphate  (cytosol)
   Genes: EGG82936.1

2. sn-Glycerol-3-phosphate:NADP+ 2-oxidoreductase (rxn00612_c0), EC 1.1.1.94
   NADP + Glycerol-3-phosphate <-> NADPH + H+ + Glycerone-phosphate  (cytosol)
   Genes: EGG79374.1

3. sn-Glycerol-3-phosphate:NAD+ 2-oxidoreductase (rxn00611_c0), EC 1.1.1.8, 1.1.1.94
   NAD + Glycerol-3-phosphate <-> NADH + H+ + Glycerone-phosphate  (cytosol)
   Genes: EGG79374.1

4. CDPglycerol phosphoglycerohydrolase (rxn00620_c0), EC 3.6.1.16
   CMP + 2 H+ + Glycerol-3-phosphate -> H2O + CDPglycerol  (cytosol)

5. sn-Glycero-3-phosphoethanolamine glycerophosphohydrolase (rxn01073_c0), EC 3.1.4.2, 3.1.4.46
   H2O + Glycerophosphoethanolamine -> Aminoethanol + H+ + Glycerol-3-phosphate  (cytosol)
   Genes: EGG82936.1

Genes: EGG79374.1, EGG82936.1